Cardiolipin Biosynthesis CL(8:0/i-12:0/i-13:0/18:2(9Z,11Z)) (SMP0429549)

Organism: Mus musculus
Category: Metabolite Pathway / Metabolic

Summary:
Cardiolipin (CL) is an important component of the inner mitochondrial membrane where it constitutes about 20% of the total lipid composition. It is essential for the optimal function of numerous enzymes that are involved in mitochondrial energy metabolism (Wikipedia). Cardiolipin biosynthesis occurs mainly in the mitochondria, but there also exists an alternative synthesis route for CDP-diacylglycerol that takes place in the endoplasmic reticulum. This second route may supplement this pathway. All membrane-localized enzymes are coloured dark green in the image. First, dihydroxyacetone phosphate (or glycerone phosphate) from glycolysis is used by the cytosolic enzyme glycerol-3-phosphate dehydrogenase [NAD(+)] to synthesize sn-glycerol 3-phosphate. Second, the mitochondrial outer membrane enzyme glycerol-3-phosphate acyltransferase esterifies an acyl-group to the sn-1 position of sn-glycerol 3-phosphate to form 1-acyl-sn-glycerol 3-phosphate (lysophosphatidic acid or LPA). Third, the enzyme 1-acyl-sn-glycerol-3-phosphate acyltransferase converts LPA into phosphatidic acid (PA or 1,2-diacyl-sn-glycerol 3-phosphate) by esterifying an acyl-group to the sn-2 position of the glycerol backbone. PA is then transferred to the inner mitochondrial membrane to continue cardiolipin synthesis. Fourth, magnesium-dependent phosphatidate cytidylyltransferase catalyzes the conversion of PA into CDP-diacylglycerol. Fifth, CDP-diacylglycerol--glycerol-3-phosphate 3-phosphatidyltransferase synthesizes phosphatidylglycerophosphate (PGP). Sixth, phosphatidylglycerophosphatase and protein-tyrosine phosphatase dephosphorylates PGP to form phosphatidylglycerol (PG). Last, cardiolipin synthase catalyzes the synthesis of cardiolipin by transferring a phosphatidyl group from a second CDP-diacylglycerol to PG. It requires a divalent metal cation cofactor.

Reactions among these elements:
1. Dihydroxyacetone phosphate + NADH => Glycerol 3-phosphate + NAD; catalyst: Glycerol-3-phosphate dehydrogenase [NAD(+)], cytoplasmic (Gpd1)
2. Octanoyl-CoA + Glycerol 3-phosphate => Coenzyme A + LysoPA(8:0/0:0); catalyst: Glycerol-3-phosphate acyltransferase (Gpam)
3. LysoPA(8:0/0:0) + Isododecanoyl-CoA => Coenzyme A + PA(8:0/i-12:0); catalyst: 1-Acyl-sn-glycerol-3-phosphate acyltransferase epsilon

Proteins:
Glycerol-3-phosphate dehydrogenase [NAD(+)], cytoplasmic (Gpd1, P13707); Glycerol-3-phosphate dehydrogenase [NAD(+)], cytoplasmic (Gpd1, Q5DTS5); 1-Acyl-sn-glycerol-3-phosphate acyltransferase epsilon (Agpat5, Q9D1E8); 1-acyl-sn-glycerol-3-phosphate acyltransferase epsilon (Agpat5, Q8CGN6); Phosphatidate cytidylyltransferase 2 (Cds2, Q99L43); Phosphatidate cytidylyltransferase 2 (Cds2, Q6NSU1); CDP-diacylglycerol--glycerol-3-phosphate 3-phosphatidyltransferase, mitochondrial (Pgs1, Q8BHF7); CDP-diacylglycerol--glycerol-3-phosphate 3-phosphatidyltransferase, mitochondrial (Pgs1, Q8R4R7); Phosphatidylglycerophosphatase and protein-tyrosine phosphatase 1 (Ptpmt1, Q66GT5); Phosphatidylglycerophosphatase and protein-tyrosine phosphatase 1 (Ptpmt1, Q9D622); Glycerol-3-phosphate acyltransferase; Cardiolipin synthase

Genes in the diagram:
Gpam, Crls1

Metabolites:
CDP-DG(i-13:0/18:2(9Z,11Z)); Coenzyme A; Cytidine monophosphate; Cytidine triphosphate; Dihydroxyacetone phosphate; Glycerol 3-phosphate; Hydrogen Ion; Isododecanoyl-CoA; LysoPA(8:0/0:0); NAD; NADH; Octanoyl-CoA; PA(8:0/i-12:0); PG(16:0/16:0); Phosphate; Pyrophosphate; Water

References:
PMID 3027100, PMID 3755721, PMID 3015943, PMID 1721057, PMID 16682971, PMID 16141072